iEco1712_pan (laurashub/BMI206IndividualProject): Arginine and Proline Metabolism
Organism: an organism or community that the file does not name
44 reactions and 42 genes.

1. acetylornithine deacetylase, EC 3.5.1.16
   N2-Acetyl-L-ornithine + H2O => Acetate + Ornithine  (cytosol)
   Genes: ABE329b

2. ornithine carbamoyltransferase, EC 2.1.3.3
   Carbamoyl phosphate + Ornithine <=> L-Citrulline + H+ + Phosphate  (cytosol)
   Genes: (ABU1952b) or (ADY115)

3. argininosuccinate synthase, EC 6.3.4.5
   L-Aspartate + ATP + L-Citrulline => AMP + N(omega)-(L-Arginino)succinate + H+ + Diphosphate  (cytosol)
   Genes: ABE28bc

4. argininosuccinate lyase, EC 4.3.2.1
   N(omega)-(L-Arginino)succinate <=> L-Arginine + Fumarate  (cytosol)
   Genes: ABE32a9

5. arginine decarboxylase, EC 4.1.1.19
   L-Arginine + H+ => Agmatine + CO2  (cytosol)
   Genes: ABE34ab

6. agmatinase, EC 3.5.3.11
   Agmatine + H2O => Putrescine + Urea  (cytosol)
   Genes: ABE25a0

7. Putrescine Transaminase, EC 2.6.1.29
   2-Oxoglutarate + Putrescine => 4-Aminobutanal + L-Glutamate  (cytosol)
   Genes: ABE276c

8. Aminobutyraldehyde dehydrogenase, EC 1.2.1.19
   4-Aminobutanal + H2O + NAD+ => 4-Aminobutanoate + 2 H+ + NADH  (cytosol)
   Genes: ABE12cd

9. 4-aminobutyrate transaminase, EC 2.6.1.19
   4-Aminobutanoate + 2-Oxoglutarate => L-Glutamate + Succinic semialdehyde  (cytosol)
   Genes: (ABE2238) or (ABE111c)

10. N-acetylglutamate synthase, EC 2.3.1.1
   Acetyl-CoA + L-Glutamate => N-Acetyl-L-glutamate + CoA + H+  (cytosol)
   Genes: ABE241d

11. acetylglutamate kinase, EC 2.7.2.8
   N-Acetyl-L-glutamate + ATP => N-Acetyl-L-glutamyl 5-phosphate + ADP  (cytosol)
   Genes: ABE32a7

12. N-acetyl-g-glutamyl-phosphate reductase, EC 1.2.1.38
   N-Acetyl-L-glutamate 5-semialdehyde + NADP+ + Phosphate <=> N-Acetyl-L-glutamyl 5-phosphate + H+ + NADPH  (cytosol)
   Genes: ABE32a4

13. acetylornithine transaminase, EC 2.6.1.11
   N2-Acetyl-L-ornithine + 2-Oxoglutarate <=> N-Acetyl-L-glutamate 5-semialdehyde + L-Glutamate  (cytosol)
   Genes: (ABE2ae0) or (ABE16c0)

14. N-acetylornithine deacetylase
   N-Acetyl-L-glutamate 5-semialdehyde + H2O => Acetate + L-Glutamate 5-semialdehyde  (cytosol)
   Genes: ABE329b

15. L-glutamate 5-semialdehyde dehydratase (spontaneous)
   L-Glutamate 5-semialdehyde => 1-Pyrroline-5-carboxylate + H2O + H+  (cytosol)
   Genes: none (spontaneous)

16. 1-pyrroline-5-carboxylate dehydrogenase, EC 1.5.1.12
   1-Pyrroline-5-carboxylate + 2 H2O + NAD+ => L-Glutamate + H+ + NADH  (cytosol)
   Genes: ABEd60

17. glutamate 5-kinase, EC 2.7.2.11
   ATP + L-Glutamate => ADP + L-Glutamate 5-phosphate  (cytosol)
   Genes: ABE33e

18. glutamate-5-semialdehyde dehydrogenase, EC 1.2.1.41
   L-Glutamate 5-phosphate + H+ + NADPH => L-Glutamate 5-semialdehyde + NADP+ + Phosphate  (cytosol)
   Genes: ABE340

19. 2-keto-4-methylthiobutyrate transamination
   2-keto-4-methylthiobutyrate + L-Glutamate => 2-Oxoglutarate + L-Methionine  (cytosol)
   Genes: NONE

20. Succinylornithine transaminase
   2-Oxoglutarate + N2-Succinyl-L-ornithine => L-Glutamate + N2-Succinyl-L-glutamate 5-semialdehyde  (cytosol)
   Genes: ABE16c0

21. Succinylglutamic semialdehyde dehydrogenase
   H2O + NAD+ + N2-Succinyl-L-glutamate 5-semialdehyde => 2 H+ + NADH + N2-Succinyl-L-glutamate  (cytosol)
   Genes: ABE16bc

22. Succinylglutamate desuccinylase
   H2O + N2-Succinyl-L-glutamate => L-Glutamate + Succinate  (cytosol)
   Genes: ABE16b7

23. pyrroline-5-carboxylate reductase, EC 1.5.1.2
   1-Pyrroline-5-carboxylate + 2 H+ + NADPH => NADP+ + L-Proline  (cytosol)
   Genes: ABE53a

24. Proline dehydrogenase, EC 1.5.99.8
   FAD + L-Proline => 1-Pyrroline-5-carboxylate + FADH2 + H+  (cytosol)
   Genes: ABEd60

25. succinate-semialdehyde dehydrogenase (NAD), EC 1.2.1.24
   H2O + NAD+ + Succinic semialdehyde => 2 H+ + NADH + Succinate  (cytosol)
   Genes: ABE13e4

26. succinate-semialdehyde dehydrogenase (NADP), EC 1.2.1.16
   H2O + NADP+ + Succinic semialdehyde => 2 H+ + NADPH + Succinate  (cytosol)
   Genes: (ABE2236) or (ABE13e4)

27. spermidine synthase, EC 2.5.1.16
   S-Adenosylmethioninamine + Putrescine => 5-Methylthioadenosine + H+ + Spermidine  (cytosol)
   Genes: ABE1a2

28. methylthioadenosine nucleosidase, EC 3.2.2.16
   5-Methylthioadenosine + H2O => 5-Methylthio-D-ribose + Adenine  (cytosol)
   Genes: ABE221

29. 5-methylthioribose kinase, EC 2.7.1.100
   5-Methylthio-D-ribose + ATP => 5-Methylthio-5-deoxy-D-ribose 1-phosphate + ADP + H+  (cytosol)
   Genes: NONE

30. 5-methylthioribose-1-phosphate isomerase, EC 5.3.1.23
   5-Methylthio-5-deoxy-D-ribose 1-phosphate <=> 5-Methylthio-5-deoxy-D-ribulose 1-phosphate  (cytosol)
   Genes: NONE

31. 5-Methylthio-5-deoxy-D-ribulose 1-phosphate dehydratase
   5-Methylthio-5-deoxy-D-ribulose 1-phosphate => 2,3-diketo-5-methylthio-1-phosphopentane + H2O  (cytosol)
   Genes: NONE

32. 2,3-diketo-5-methylthio-1-phosphopentane degradation reaction
   2,3-diketo-5-methylthio-1-phosphopentane + H2O + O2 => 2-keto-4-methylthiobutyrate + Formate + 2 H+ + Phosphate  (cytosol)
   Genes: NONE

33. 2,3-diketo-5-methylthio-1-phosphopentane degradation reaction
   2,3-diketo-5-methylthio-1-phosphopentane + 3 H2O + 2 NAD+ => 2-keto-4-methylthiobutyrate + Formate + 4 H+ + 2 NADH + Phosphate  (cytosol)
   Genes: NONE

34. Glutathionylspermidine synthetase, EC 6.3.1.8
   ATP + Reduced glutathione + Spermidine => ADP + Glutathionylspermidine + H+ + Phosphate  (cytosol)
   Genes: (ABE264c) or (ABE2683)

35. Glutathionylspermidine amidase, EC 3.5.1.78
   Glutathionylspermidine + H2O => Reduced glutathione + Spermidine  (cytosol)
   Genes: ABE264c

36. Spermidine acetyltransferase, EC 2.3.1.57
   Acetyl-CoA + Spermidine => CoA + H+ + N1-Acetylspermidine  (cytosol)
   Genes: ABE14a6

37. Spermidine acetyltransferase (N8), EC 2.3.1.57
   Acetyl-CoA + Spermidine => CoA + H+ + N8-Acetylspermidine  (cytosol)
   Genes: ABE14a6

38. Arginine succinyltransferase, EC 2.3.1.109
   L-Arginine + Succinyl-CoA => CoA + H+ + N2-Succinyl-L-arginine  (cytosol)
   Genes: ABE16be

39. Succinylarginine dihydrolase, EC 2.6.1.69
   2 H2O + 2 H+ + N2-Succinyl-L-arginine => CO2 + 2 Ammonium + N2-Succinyl-L-ornithine  (cytosol)
   Genes: ABE16b9

40. Ornithine Decarboxylase, EC 4.1.1.17
   H+ + Ornithine => CO2 + Putrescine  (cytosol)
   Genes: (ABE2602) or (ABE93a)

41. adenosylmethionine decarboxylase, EC 4.1.1.50
   S-Adenosyl-L-methionine + H+ => S-Adenosylmethioninamine + CO2  (cytosol)
   Genes: ABE1a0

42. aminopeptidase (pro-gly), EC 3.4.11.2
   H2O + L-Prolinylglycine => Glycine + L-Proline  (cytosol)
   Genes: (ABE3681) or (ABE329) or (ABEc63) or (ABE2071)

43. arginine decarboxylase, EC 4.1.1.19
   L-Arginine + H+ => Agmatine + CO2  (periplasm)
   Genes: ABE25a2

44. carbamoyl-phosphate synthase (glutamine-hydrolysing), EC 6.3.5.5
   2 ATP + L-Glutamine + H2O + Bicarbonate => 2 ADP + Carbamoyl phosphate + L-Glutamate + 2 H+ + Phosphate  (cytosol)
   Genes: ABE76 and ABE79